One subsystem of ecKmarx_batch (ecModels, model), a genome-scale metabolic model of an organism that the file does not name: 58 reactions and 20 genes.

1. CTP:dolichol O-phosphotransferase, EC 2.7.1.108
   CTP + dolichol => CDP + dolichyl phosphate + H+  (cytoplasm)
   Genes: SEC59

2. UDPglucose:dolichyl-phosphate beta-D-glucosyltransferase, EC 2.4.1.117
   dolichyl phosphate + UDP-D-glucose => dolichyl beta-D-glucosyl phosphate + UDP  (cytoplasm)
   Genes: ALG5

3. GDPmannose:dolichyl-phosphate O-beta-D-mannosyltransferase, EC 2.4.1.83
   dolichyl phosphate + GDP-alpha-D-mannose => dolichyl D-mannosyl phosphate + GDP  (cytoplasm)
   Genes: DPM1

4. UDP-N-acetyl-D-glucosamine:dolichyl-phosphate N-acetyl-D-glucosamine phosphotransferase, EC 2.7.8.15
   dolichyl phosphate + UDP-N-acetyl-alpha-D-glucosamine => G00001 + UMP  (cytoplasm)
   Genes: ALG7

5. UDP-N-acetyl-D-glucosamine:dolichyl-phosphate N-acetyl-D-glucosamine phosphotransferase (reversible), EC 2.7.8.15
   G00001 + UMP => dolichyl phosphate + UDP-N-acetyl-alpha-D-glucosamine  (cytoplasm)
   Genes: ALG7

6. G00001[c]+G10610[c]<=>G00002[c]+G10619[c] (No1)
   G00001 + G10610 + 5.848e-07 prot_W0T9P8 + 5.848e-07 prot_W0TCQ7 => G00002 + G10619  (cytoplasm)
   Genes: ALG14 and ALG13

7. G00002[c]+G10614[c]<=>G00003[c]+G10620[c], EC 2.4.1.142
   G00002 + G10614 => G00003 + G10620  (cytoplasm)
   Genes: ALG1

8. G00003[c]+G10614[c]<=>G00004[c]+G10620[c], EC 2.4.1.132
   G00003 + G10614 => G00004 + G10620  (cytoplasm)
   Genes: ALG2

9. G00004[c]+G10614[c]<=>G00005[c]+G10620[c], EC 2.4.1.-
   G00004 + G10614 => G00005 + G10620  (cytoplasm)
   Genes: ALG2

10. GDP-mannose:glycolipid 1,2-alpha-D-mannosyltransferase, EC 2.4.1.131
   G00005 + G10614 => G10526 + G10620  (cytoplasm)
   Genes: ALG11

11. GDP-mannose:glycolipid 1,2-alpha-D-mannosyltransferase, EC 2.4.1.131
   G10526 + G10614 => G00006 + G10620  (cytoplasm)
   Genes: ALG11

12. GDP-mannose:glycolipid 1,2-alpha-D-mannosyltransferase (reversible), EC 2.4.1.131
   G00006 + G10620 => G10526 + G10614  (cytoplasm)
   Genes: ALG11

13. GDP-mannose:glycolipid 1,2-alpha-D-mannosyltransferase (reversible), EC 2.4.1.131
   G10526 + G10620 => G00005 + G10614  (cytoplasm)
   Genes: ALG11

14. G00004[c]+G10614[c]<=>G00005[c]+G10620[c] (reversible), EC 2.4.1.-
   G00005 + G10620 => G00004 + G10614  (cytoplasm)
   Genes: ALG2

15. G00003[c]+G10614[c]<=>G00004[c]+G10620[c] (reversible), EC 2.4.1.132
   G00004 + G10620 => G00003 + G10614  (cytoplasm)
   Genes: ALG2

16. G00002[c]+G10614[c]<=>G00003[c]+G10620[c] (reversible), EC 2.4.1.142
   G00003 + G10620 => G00002 + G10614  (cytoplasm)
   Genes: ALG1

17. G00001[c]+G10610[c]<=>G00002[c]+G10619[c] (reversible) (No1)
   G00002 + G10619 + 5.848e-07 prot_W0T9P8 + 5.848e-07 prot_W0TCQ7 => G00001 + G10610  (cytoplasm)
   Genes: ALG14 and ALG13

18. G00006[c]+G10617[c]<=>G10595[c]+G10622[c] (No1)
   G00006 + G10617 + 5.848e-07 prot_W0TH32 => G10595 + G10622  (cytoplasm)
   Genes: ALG3

19. G10595[c]+G10617[c]<=>G10596[c]+G10622[c] (No1)
   G10595 + G10617 + 5.848e-07 prot_W0TDV8 => G10596 + G10622  (cytoplasm)
   Genes: ALG9

20. G10596[c]+G10617[c]<=>G10597[c]+G10622[c] (No1)
   G10596 + G10617 + 5.848e-07 prot_W0TEI0 => G10597 + G10622  (cytoplasm)
   Genes: ALG12

21. G10597[c]+G10617[c]<=>G00007[c]+G10622[c] (No1)
   G10597 + G10617 + 5.848e-07 prot_W0TDV8 => G00007 + G10622  (cytoplasm)
   Genes: ALG9

22. G00007[c]+G10618[c]<=>G10598[c]+G10622[c] (No1)
   G00007 + G10618 + 5.848e-07 prot_W0TH19 => G10598 + G10622  (cytoplasm)
   Genes: ALG6

23. G10598[c]+G10618[c]<=>G10599[c]+G10622[c] (No1)
   G10598 + G10618 + 5.848e-07 prot_W0TBT7 => G10599 + G10622  (cytoplasm)
   Genes: ALG8

24. G10599[c]+G10618[c]<=>G00008[c]+G10622[c], EC 2.4.1.-
   G10599 + G10618 => G00008 + G10622  (cytoplasm)
   Genes: ALG10

25. G00008[c]+protein asparagine[c]<=>dolichyl diphosphate[c]+G00009[c], EC 2.4.1.119
   G00008 + protein asparagine => dolichyl diphosphate + G00009  (cytoplasm)
   Genes: STT3

26. Dolichyl-diphosphate phosphohydrolase, EC 3.6.1.43
   dolichyl diphosphate + H2O => dolichyl phosphate + H+ + phosphate  (cytoplasm)
   Genes: CAX4

27. G00008[c]+protein asparagine[c]<=>dolichyl diphosphate[c]+G00009[c] (reversible), EC 2.4.1.119
   dolichyl diphosphate + G00009 => G00008 + protein asparagine  (cytoplasm)
   Genes: STT3

28. G10599[c]+G10618[c]<=>G00008[c]+G10622[c] (reversible), EC 2.4.1.-
   G00008 + G10622 => G10599 + G10618  (cytoplasm)
   Genes: ALG10

29. G10598[c]+G10618[c]<=>G10599[c]+G10622[c] (reversible) (No1)
   G10599 + G10622 + 5.848e-07 prot_W0TBT7 => G10598 + G10618  (cytoplasm)
   Genes: ALG8

30. G00007[c]+G10618[c]<=>G10598[c]+G10622[c] (reversible) (No1)
   G10598 + G10622 + 5.848e-07 prot_W0TH19 => G00007 + G10618  (cytoplasm)
   Genes: ALG6

31. G10597[c]+G10617[c]<=>G00007[c]+G10622[c] (reversible) (No1)
   G00007 + G10622 + 5.848e-07 prot_W0TDV8 => G10597 + G10617  (cytoplasm)
   Genes: ALG9

32. G10596[c]+G10617[c]<=>G10597[c]+G10622[c] (reversible) (No1)
   G10597 + G10622 + 5.848e-07 prot_W0TEI0 => G10596 + G10617  (cytoplasm)
   Genes: ALG12

33. G10595[c]+G10617[c]<=>G10596[c]+G10622[c] (reversible) (No1)
   G10596 + G10622 + 5.848e-07 prot_W0TDV8 => G10595 + G10617  (cytoplasm)
   Genes: ALG9

34. G00006[c]+G10617[c]<=>G10595[c]+G10622[c] (reversible) (No1)
   G10595 + G10622 + 5.848e-07 prot_W0TH32 => G00006 + G10617  (cytoplasm)
   Genes: ALG3

35. G00009[c]+H2O[c]<=>D-glucose[c]+G00171[c], EC 3.2.1.106
   G00009 + H2O => D-glucose + G00171  (cytoplasm)
   Genes: CWH41

36. G00009[c]+H2O[c]<=>D-glucose[c]+G00171[c] (reversible), EC 3.2.1.106
   D-glucose + G00171 => G00009 + H2O  (cytoplasm)
   Genes: CWH41

37. G00010[c]+H2O[c]<=>D-glucose[c]+G00011[c] (reversible), EC 3.2.1.84
   D-glucose + G00011 => G00010 + H2O  (cytoplasm)
   Genes: ROT2

38. G00010[c]+H2O[c]<=>D-glucose[c]+G00011[c], EC 3.2.1.84
   G00010 + H2O => D-glucose + G00011  (cytoplasm)
   Genes: ROT2

39. G00011[c]+4 H2O[c]<=>4 D-mannose[c]+G00012[c] (No1)
   G00011 + 4 H2O + 1.0288e-10 prot_W0TBX8 => 4 D-mannose + G00012  (cytoplasm)
   Genes: MNS1

40. G00011[c]+4 H2O[c]<=>4 D-mannose[c]+G00012[c] (reversible) (No1)
   4 D-mannose + G00012 + 1.0288e-10 prot_W0TBX8 => G00011 + 4 H2O  (cytoplasm)
   Genes: MNS1

41. CTP:dolichol O-phosphotransferase, EC 2.7.1.108
   CTP + dolichol => CDP + dolichyl phosphate + H+  (endoplasmic Reticulum)
   Genes: SEC59

42. UDPglucose:dolichyl-phosphate beta-D-glucosyltransferase, EC 2.4.1.117
   dolichyl phosphate + UDP-D-glucose => dolichyl beta-D-glucosyl phosphate + UDP  (endoplasmic Reticulum)
   Genes: ALG5

43. G00008[r]+protein asparagine[r]<=>dolichyl diphosphate[r]+G00009[r], EC 2.4.1.119
   G00008 + protein asparagine => dolichyl diphosphate + G00009  (endoplasmic Reticulum)
   Genes: STT3

44. G00008[r]+protein asparagine[r]<=>dolichyl diphosphate[r]+G00009[r] (reversible), EC 2.4.1.119
   dolichyl diphosphate + G00009 => G00008 + protein asparagine  (endoplasmic Reticulum)
   Genes: STT3

45. G10599[r]+G10618[r]<=>G00008[r]+G10622[r] (reversible), EC 2.4.1.-
   G00008 + G10622 => G10599 + G10618  (endoplasmic Reticulum)
   Genes: ALG10

46. G10599[r]+G10618[r]<=>G00008[r]+G10622[r], EC 2.4.1.-
   G10599 + G10618 => G00008 + G10622  (endoplasmic Reticulum)
   Genes: ALG10

47. G00006[r]+G10617[r]<=>G10595[r]+G10622[r] (reversible) (No1)
   G10595 [endoplasmic Reticulum] + G10622 [endoplasmic Reticulum] + 5.848e-07 prot_W0TH32 [cytoplasm] => G00006 [endoplasmic Reticulum] + G10617 [endoplasmic Reticulum]
   Genes: ALG3

48. G00006[r]+G10617[r]<=>G10595[r]+G10622[r] (No1)
   G00006 [endoplasmic Reticulum] + G10617 [endoplasmic Reticulum] + 5.848e-07 prot_W0TH32 [cytoplasm] => G10595 [endoplasmic Reticulum] + G10622 [endoplasmic Reticulum]
   Genes: ALG3

49. G10595[r]+G10617[r]<=>G10596[r]+G10622[r] (No1)
   G10595 [endoplasmic Reticulum] + G10617 [endoplasmic Reticulum] + 5.848e-07 prot_W0TDV8 [cytoplasm] => G10596 [endoplasmic Reticulum] + G10622 [endoplasmic Reticulum]
   Genes: ALG9

50. G10596[r]+G10617[r]<=>G10597[r]+G10622[r] (No1)
   G10596 [endoplasmic Reticulum] + G10617 [endoplasmic Reticulum] + 5.848e-07 prot_W0TEI0 [cytoplasm] => G10597 [endoplasmic Reticulum] + G10622 [endoplasmic Reticulum]
   Genes: ALG12

51. G10597[r]+G10617[r]<=>G00007[r]+G10622[r] (No1)
   G10597 [endoplasmic Reticulum] + G10617 [endoplasmic Reticulum] + 5.848e-07 prot_W0TDV8 [cytoplasm] => G00007 [endoplasmic Reticulum] + G10622 [endoplasmic Reticulum]
   Genes: ALG9

52. G10597[r]+G10617[r]<=>G00007[r]+G10622[r] (reversible) (No1)
   G00007 [endoplasmic Reticulum] + G10622 [endoplasmic Reticulum] + 5.848e-07 prot_W0TDV8 [cytoplasm] => G10597 [endoplasmic Reticulum] + G10617 [endoplasmic Reticulum]
   Genes: ALG9

53. G10596[r]+G10617[r]<=>G10597[r]+G10622[r] (reversible) (No1)
   G10597 [endoplasmic Reticulum] + G10622 [endoplasmic Reticulum] + 5.848e-07 prot_W0TEI0 [cytoplasm] => G10596 [endoplasmic Reticulum] + G10617 [endoplasmic Reticulum]
   Genes: ALG12

54. G10595[r]+G10617[r]<=>G10596[r]+G10622[r] (reversible) (No1)
   G10596 [endoplasmic Reticulum] + G10622 [endoplasmic Reticulum] + 5.848e-07 prot_W0TDV8 [cytoplasm] => G10595 [endoplasmic Reticulum] + G10617 [endoplasmic Reticulum]
   Genes: ALG9

55. G10598[r]+G10618[r]<=>G10599[r]+G10622[r] (reversible) (No1)
   G10599 [endoplasmic Reticulum] + G10622 [endoplasmic Reticulum] + 5.848e-07 prot_W0TBT7 [cytoplasm] => G10598 [endoplasmic Reticulum] + G10618 [endoplasmic Reticulum]
   Genes: ALG8

56. G10598[r]+G10618[r]<=>G10599[r]+G10622[r] (No1)
   G10598 [endoplasmic Reticulum] + G10618 [endoplasmic Reticulum] + 5.848e-07 prot_W0TBT7 [cytoplasm] => G10599 [endoplasmic Reticulum] + G10622 [endoplasmic Reticulum]
   Genes: ALG8

57. G00171[r]+H2O[r]<=>D-glucose[r]+G00010[r], EC 3.2.1.84
   G00171 + H2O => D-glucose + G00010  (endoplasmic Reticulum)
   Genes: ROT2

58. G00171[r]+H2O[r]<=>D-glucose[r]+G00010[r] (reversible), EC 3.2.1.84
   D-glucose + G00010 => G00171 + H2O  (endoplasmic Reticulum)
   Genes: ROT2

Genes: CAX4, ALG5, DPM1, SEC59, ALG7, ALG1, ALG2, STT3, CWH41, ROT2, ALG11, ALG10, ALG6, ALG14, ALG13, MNS1, ALG3, ALG9, ALG12, ALG8

Subsystem: N-Glycan biosynthesis